Pentose phosphate pathway in Escherichia coli TW10119
Subsystem of AGORA2 Escherichia coli TW10119, a genome-scale metabolic model of Escherichia coli TW10119, version 2.01. It holds 25 reactions and 19 genes.

1. 5-dehydro-D-gluconate reductase, EC 1.1.1.69
   5-Dehydro-D-gluconate + proton + Nicotinamide adenine dinucleotide phosphate - reduced ⇌ D-gluconate + Nicotinamide adenine dinucleotide phosphate  (cytosol)

2. gluconokinase, EC 2.7.1.12
   ATP + D-gluconate → 6-Phospho-D-gluconate + ADP + proton  (cytosol)
   Genes: ECTW10119_RS03605

3. 6-phosphogluconate dehydratase, EC 4.2.1.12
   6-Phospho-D-gluconate → 2-Dehydro-3-deoxy-D-gluconate 6-phosphate + Water  (cytosol)
   Genes: 1005522.3.2853_2.peg

4. 2-dehydro-3-deoxy-phosphogluconate aldolase, EC 4.1.2.14
   2-Dehydro-3-deoxy-D-gluconate 6-phosphate → Glyceraldehyde 3-phosphate + Pyruvate  (cytosol)

5. 2-Deoxy-D-ribose-5-phosphate acetaldehyde-lyase, EC 4.1.2.4
   2-deoxy-D-ribose 5-phosphate(2-) ⇌ Acetaldehyde + Glyceraldehyde 3-phosphate  (cytosol)
   Genes: ECTW10119_RS23955

6. Transaldolase, EC 2.2.1.2
   Glyceraldehyde 3-phosphate + Sedoheptulose 7-phosphate ⇌ D-Erythrose 4-phosphate + D-Fructose 6-phosphate  (cytosol)
   Genes: 1005522.3.377_41.peg or 1005522.3.3828_41.peg

7. Sedoheptulose 1,7-bisphosphate D-glyceraldehyde-3-phosphate-lyase, EC 4.1.2.13
   Sedoheptulose 1,7-bisphosphate ⇌ Dihydroxyacetone phosphate + D-Erythrose 4-phosphate  (cytosol)
   Genes: ECTW10119_RS05985 or ECTW10119_RS10870

8. Transketolase, EC 2.2.1.1
   D-Erythrose 4-phosphate + D-xylulose 5-phosphate(2-) ⇌ D-Fructose 6-phosphate + Glyceraldehyde 3-phosphate  (cytosol)
   Genes: 1005522.3.3829_42.peg or 1005522.3.4416_42.peg

9. Transketolase, EC 2.2.1.1
   alpha-D-Ribose 5-phosphate + D-xylulose 5-phosphate(2-) ⇌ Glyceraldehyde 3-phosphate + Sedoheptulose 7-phosphate  (cytosol)
   Genes: 1005522.3.3829_42.peg or 1005522.3.4416_42.peg

10. ATPSedoheptulose 7-phosphate 1-phosphotransferase, EC 2.7.1.11
   ATP + Sedoheptulose 7-phosphate → ADP + proton + Sedoheptulose 1,7-bisphosphate  (cytosol)
   Genes: ECTW10119_RS00775

11. Phosphogluconate Dehydrogenase, EC 1.1.1.351, 1.1.1.44
   6-Phospho-D-gluconate + Nicotinamide adenine dinucleotide phosphate → Carbon dioxide + Nicotinamide adenine dinucleotide phosphate - reduced + D-ribulose 5-phosphate(2-)  (cytosol)
   Genes: 1005522.3.3185_18.peg

12. Ribulose 5-Phosphate 3-Epimerase, EC 5.1.3.1
   D-ribulose 5-phosphate(2-) ⇌ D-xylulose 5-phosphate(2-)  (cytosol)
   Genes: ECTW10119_RS03885

13. Ribose-5-Phosphate Isomerase, EC 5.3.1.6
   alpha-D-Ribose 5-phosphate ⇌ D-ribulose 5-phosphate(2-)  (cytosol)

14. Deoxyribokinase, EC 2.7.1.15
   ATP + 2-deoxy-D-ribose → 2-deoxy-D-ribose 5-phosphate(2-) + ADP + proton  (cytosol)
   Genes: ECTW10119_RS01595

15. 2-Deoxy-D-Ribose 1-Phosphate 1, 5-Phosphomutase Ec:5.4.2.7
   2-Deoxy-D-ribose 1-phosphate ⇌ 2-deoxy-D-ribose 5-phosphate(2-)  (cytosol)
   Genes: ECTW10119_RS23945

16. glucose 6-phosphate dehydrogenase
   D-Glucose 6-phosphate + Nicotinamide adenine dinucleotide phosphate → 6-phospho-D-glucono-1,5-lactone + proton + Nicotinamide adenine dinucleotide phosphate - reduced  (cytosol)
   Genes: ECTW10119_RS12775

17. 6-Phosphogluconolactonase, EC 3.1.1.31
   6-phospho-D-glucono-1,5-lactone + Water → 6-Phospho-D-gluconate + proton  (cytosol)
   Genes: 1005522.3.1296_32.peg

18. Glucose dehydrogenase (ubiquinone-8 as acceptor), periplasmatic
   D-glucose [periplasm] + Water [periplasm] + Ubiquinone-8 [cytosol] → D-gluconate [periplasm] + proton [periplasm] + Ubiquinol-8 [cytosol]

19. L-idonate 5-dehydrogenase, EC 1.1.1.264
   5-Dehydro-D-gluconate + proton + Nicotinamide adenine dinucleotide - reduced ⇌ L-Idonate + Nicotinamide adenine dinucleotide  (cytosol)

20. Phosphopentomutase, EC 5.4.2.-, 5.4.2.2, 5.4.2.7
   alpha-D-Ribose 1-phosphate ⇌ alpha-D-Ribose 5-phosphate  (cytosol)
   Genes: ECTW10119_RS23945

21. Phosphoribosylpyrophosphate Synthetase, EC 2.7.6.1
   ATP + alpha-D-Ribose 5-phosphate ⇌ AMP + proton + 5-Phospho-alpha-D-ribose 1-diphosphate  (cytosol)
   Genes: ECTW10119_RS15780

22. Ribokinase, EC 2.7.1.15
   ATP + D-ribose → ADP + proton + alpha-D-Ribose 5-phosphate  (cytosol)
   Genes: ECTW10119_RS01595

23. D-Ribulokinase, EC 2.7.1.47
   ATP + D-ribulose → ADP + proton + D-ribulose 5-phosphate(2-)  (cytosol)
   Genes: ECTW10119_RS23540

24. L-ribulokinase (L-ribulose), EC 2.7.1.16
   ATP + L-Ribulose → ADP + proton + L-Ribulose 5-phosphate  (cytosol)
   Genes: ECTW10119_RS23540

25. Xylulokinase, EC 2.7.1.17
   ATP + D-xylulose → ADP + proton + D-xylulose 5-phosphate(2-)  (cytosol)
   Genes: ECTW10119_RS02790